AGORA2 Acinetobacter baumannii ABNIH16: Citric acid cycle
Organism: Acinetobacter baumannii ABNIH16
19 reactions and 22 genes.

- FADH2 + Ubiquinone-8 <=> FAD + Ubiquinol-8 in the cytosol. succinate dehyrdogenase (EC 1.3.99.1), encoded by (ABNIH16_RS28855 and ABNIH16_RS28860) or ABNIH16_RS28870 or ABNIH16_RS28865. MetaNetX MNXR84240.
- 3-Carboxy-1-hydroxypropyl-ThPP + lipoamide <=> S-Succinyldihydrolipoamide + Thiamine diphosphate in the cytosol. 3-Carboxy-1-hydroxypropyl-ThPP:lipoamide (EC 1.2.4.2), encoded by 1094480.3.1551_13.peg or 1094480.3.1552_12.peg or 1094480.3.1553_11.peg. MetaNetX MNXR79613.
- 2-Oxoglutarate + H+ + Thiamine diphosphate => 3-Carboxy-1-hydroxypropyl-ThPP + CO2 in the cytosol. 2-oxoglutarate dehydrogenase (EC 1.2.4.2), encoded by 1094480.3.1551_13.peg or 1094480.3.1552_12.peg or 1094480.3.1553_11.peg. MetaNetX MNXR70375.
- Citrate <=> cis-Aconitate + H2O in the cytosol. aconitase (half-reaction A, Citrate hydro-lyase) (EC 4.2.1.3), encoded by ABNIH16_RS25620 or (ABNIH16_RS25620 and ABNIH16_RS28125). MetaNetX MNXR443.
- cis-Aconitate + H2O <=> Isocitrate in the cytosol. aconitase (half-reaction B, Isocitrate hydro-lyase) (EC 4.2.1.3), encoded by ABNIH16_RS25620 or (ABNIH16_RS28125 and ABNIH16_RS25620). MetaNetX MNXR30609.
- Isocitrate + NADP+ => 2-Oxoglutarate + CO2 + NADPH in the cytosol. Isocitrate Dehydrogenase (NADP) (EC 1.1.1.42), encoded by 1094480.3.419_10.peg or 1094480.3.419_10.peg or 1094480.3.421_7.peg.
- Isocitrate => glyoxylate + Succinate in the cytosol. Isocitrate lyase (EC 4.1.3.1), encoded by 1094480.3.530_41.peg. MetaNetX MNXR31733.
- FAD + Succinate => FADH2 + Fumarate in the cytosol. succinate dehydrogenase, no gene assigned.
- Fumarate + Ubiquinol-8 => Ubiquinone-8 + Succinate in the cytosol. fumarate reductase (EC 1.3.99.1), no gene assigned.
- Ubiquinone-8 + Succinate => Fumarate + Ubiquinol-8 in the cytosol. succinate dehydrogenase (irreversible) (EC 1.3.5.2), encoded by 1094480.3.1557_33.peg or 1094480.3.1558_29.peg. MetaNetX MNXR69008.
- Fumarate + H2O <=> L-malate in the cytosol. Fumarase (EC 4.2.1.2), encoded by 1094480.3.1675_36.peg or 1094480.3.2984_34.peg. Rhea 12463; KEGG R01082; MetaNetX MNXR99705.
- FAD + L-malate => FADH2 + Oxaloacetate in the cytosol. (S)-Malate:FAD oxidoreductase, irreversible, encoded by ABNIH16_RS24140.
- Acetyl-CoA + H2O + Oxaloacetate => Citrate + CoA + H+ in the cytosol. citrate synthase (EC 2.3.3.1, 2.3.3.16, 2.3.3.3), no gene assigned.
- Citrate + CoA + H+ <=> Acetyl-CoA + H2O + Oxaloacetate in the cytosol. Oxaloacetate synthase, reversible (EC 2.3.3.1, 2.3.3.3, 4.1.3.7), encoded by 1094480.3.1559.peg. MetaNetX MNXR1298.
- L-malate + NAD+ <=> H+ + NADH + Oxaloacetate in the cytosol. Malate Dehydrogenase (EC 1.1.1.299, 1.1.1.37), encoded by 1094480.3.7_38.peg. Rhea 21435; KEGG R00342; MetaNetX MNXR101439.
- L-malate + NAD+ => CO2 + NADH + Pyruvate in the cytosol. malic enzyme (NAD) (EC 1.1.1.38), encoded by ABNIH16_RS26645. MetaNetX MNXR3470.
- Menaquinone 8 + Succinate => Fumarate + Menaquinol 8 in the cytosol. succinate dehydrogenase (irreversible) (menaquinone8), encoded by 1094480.3.1557_33.peg or 1094480.3.1558_29.peg.
- ATP + CoA + Succinate <=> ADP + phosphate + Succinyl-CoA in the cytosol. succinyl-CoA synthetase (ADP-forming) (EC 6.2.1.5), encoded by 1094480.3.1549_20.peg or 1094480.3.1550_21.peg. MetaNetX MNXR4958.
- dihydrolipoamide + Succinyl-CoA => S-Succinyldihydrolipoamide + CoA in the cytosol. succinyl-CoA:enzyme N6-(dihydrolipoyl)lysine S-succinyltransferase, irreversible, encoded by 1094480.3.1551_13.peg or 1094480.3.1552_12.peg or 1094480.3.1553_11.peg.

Genes: 1094480.3.1551_13.peg, 1094480.3.1552_12.peg, 1094480.3.1553_11.peg, ABNIH16_RS25620, ABNIH16_RS28125, 1094480.3.1675_36.peg, 1094480.3.2984_34.peg, 1094480.3.419_10.peg, 1094480.3.421_7.peg, 1094480.3.530_41.peg, ABNIH16_RS24140, 1094480.3.7_38.peg, ABNIH16_RS26645, 1094480.3.1559.peg, ABNIH16_RS28855, ABNIH16_RS28860, ABNIH16_RS28870, ABNIH16_RS28865, 1094480.3.1557_33.peg, 1094480.3.1558_29.peg, 1094480.3.1549_20.peg, 1094480.3.1550_21.peg